Sphingolipid metabolism in Yarrowia lipolytica
Subsystem of Genome-scale model of Yarrowia lipolytica W29 (yhong075-sketch/iyali26_gem), a genome-scale metabolic model of Yarrowia lipolytica. It holds 105 reactions and 16 genes.

1. IPS phospholipase C (R427)
   H2O + mannosylinositol phosphorylceramide A (C24) → ceramide-1-(C24) + mannose-1D-myo-inositol 1-phosphate  (endoplasmic reticulum)
   Genes: COBRAProtein448

2. ceramide-1 hydroxylase (24C) (R198)
   H+_p+1 + NADPH + ceramide-1-(C24) + oxygen → NADP(+)_C21H28N7O17P3 + ceramide-2-(C24) + H2O  (endoplasmic reticulum)
   Genes: COBRAProtein231

3. ceramide-3 synthase (24C) (R206)
   H+_p+1 + NADPH + oxygen + ceramide-2-(C24) → NADP(+)_C21H28N7O17P3 + H2O + ceramide-3-(C24)  (endoplasmic reticulum)
   Genes: COBRAProtein232

4. ceramide-4 synthase (24C) (R208)
   H+_p+1 + NADPH + oxygen + ceramide-3-(C24) → NADP(+)_C21H28N7O17P3 + H2O + ceramide-4-(C24)  (endoplasmic reticulum)
   Genes: COBRAProtein232

5. dihydroceramidase (R269)
   ceramide-2-(C24) + H2O → phytosphingosine + lignoceric acid  (endoplasmic reticulum)
   Genes: COBRAProtein275

6. ceramide-2 synthase (24C) (R204)
   tetracosanoyl-CoA + phytosphingosine → CoA + ceramide-2-(C24)  (endoplasmic reticulum)
   Genes: COBRAProtein233

7. ceramide-2 synthase (26C) (R205), EC 2.3.1.24
   hexacosanoyl-CoA + phytosphingosine → CoA + ceramide-2-(C26)  (endoplasmic reticulum)
   Genes: COBRAProtein233

8. ceramide-3 synthase (26C) (R207)
   H+_p+1 + NADPH + oxygen + ceramide-2-(C26) → NADP(+)_C21H28N7O17P3 + H2O + ceramide-3-(C26)  (endoplasmic reticulum)
   Genes: COBRAProtein232

9. ceramide-4 synthase (26C) (R209)
   H+_p+1 + NADPH + oxygen + ceramide-3-(C26) → NADP(+)_C21H28N7O17P3 + H2O + ceramide-4-(C26)  (endoplasmic reticulum)
   Genes: COBRAProtein232

10. dihydroceramidase (R270)
   ceramide-2-(C26) + H2O → phytosphingosine + cerotic acid  (endoplasmic reticulum)
   Genes: COBRAProtein275

11. phytoceramidase (R661), EC 3.5.1.23
   phytosphingosine + lignoceric acid → ceramide-2-(C24) + H2O  (endoplasmic reticulum)
   Genes: COBRAProtein275

12. phytoceramidase (R662), EC 3.5.1.23
   phytosphingosine + cerotic acid → ceramide-2-(C26) + H2O  (endoplasmic reticulum)
   Genes: COBRAProtein275

13. sphingolipid long chain base kinase (phytosphingosine) (R733), EC 2.7.1.91
   phytosphingosine + ATP → phytosphingosine 1-phosphate + ADP  (endoplasmic reticulum)
   Genes: COBRAProtein625

14. Phytosphingosine phosphate lyase (R663), EC 4.1.2.27
   phytosphingosine 1-phosphate → 2-hydroxyhexadecanal + O-phosphoethanolamine + H+_p+1  (endoplasmic reticulum)
   Genes: COBRAProtein583

15. 3-dehydrosphinganine reductase (R37), EC 1.1.1.102
   3-ketosphinganine + H+_p+1 + NADPH → NADP(+)_C21H28N7O17P3 + sphinganine_C18H39NO2  (endoplasmic reticulum)
   Genes: COBRAProtein42

16. ceramide-1 synthase (24C) (R202), EC 2.3.1.297
   sphinganine_C18H39NO2 + tetracosanoyl-CoA → H+_p+1 + CoA + ceramide-1-(C24)  (endoplasmic reticulum)
   Genes: COBRAProtein233

17. ceramide-1 hydroxylase (24C) (R199)
   H+_p+1 + NADPH + ceramide-1-(C24) + oxygen → NADP(+)_C21H28N7O17P3 + H2O + ceramide-2'-(C24)  (endoplasmic reticulum)
   Genes: COBRAProtein232

18. ceramide-1 hydroxylase (26C) (R200)
   H+_p+1 + NADPH + oxygen + ceramide-1-(C26) → NADP(+)_C21H28N7O17P3 + H2O + ceramide-2-(C26)  (endoplasmic reticulum)
   Genes: COBRAProtein231

19. ceramide-1 hydroxylase (26C) (R201)
   H+_p+1 + NADPH + oxygen + ceramide-1-(C26) → NADP(+)_C21H28N7O17P3 + H2O + ceramide-2'-(C26)  (endoplasmic reticulum)
   Genes: COBRAProtein232

20. dihydroceramidase (R267)
   sphinganine_C18H39NO2 + lignoceric acid ⇌ ceramide-1-(C24) + H2O + H+_p+1  (endoplasmic reticulum)
   Genes: COBRAProtein275

21. dihydroceramidase (R268)
   sphinganine_C18H39NO2 + cerotic acid ⇌ ceramide-1-(C26) + H2O + H+_p+1  (endoplasmic reticulum)
   Genes: COBRAProtein275

22. serine palmitotransferase (R722), EC 2.3.1.50
   palmitoyl-CoA + L-serine + H+_p+1 → 3-ketosphinganine + CoA + CO2  (endoplasmic reticulum)
   Genes: COBRAProtein617 and COBRAProtein618

23. sphingoid base-phosphate phosphatase (sphinganine 1-phosphatase) (R732), EC 3.1.3.4, 3.1.3.-
   H2O + sphinganine 1-phosphate + H+_p+1 → sphinganine_C18H39NO2 + phosphate  (endoplasmic reticulum)
   Genes: COBRAProtein624 or YALI1_C15776g

24. ceramide-1 synthase (26C) (R203), EC 2.3.1.24
   sphinganine_C18H39NO2 + hexacosanoyl-CoA → H+_p+1 + CoA + ceramide-1-(C26)  (endoplasmic reticulum)
   Genes: COBRAProtein233

25. dihydroceramide, NADPH: oxygen oxidoreductase (R2136)
   H+_p+1 + NADPH + oxygen + Dihydroceramide → NADP(+)_C21H28N7O17P3 + H2O + Phytoceramide  (endoplasmic reticulum)
   Genes: COBRAProtein231

26. phytosphingosine synthesis (R664), EC 2.7.1.17, 1.14.13.169
   NADPH + sphinganine_C18H39NO2 + oxygen → NADP(+)_C21H28N7O17P3 + H2O + phytosphingosine  (endoplasmic reticulum)
   Genes: COBRAProtein231

27. sphingolipid long chain base kinase (sphinganine) (R734), EC 2.7.1.91
   sphinganine_C18H39NO2 + ATP → H+_p+1 + sphinganine 1-phosphate + ADP  (endoplasmic reticulum)
   Genes: COBRAProtein625

28. sphinganine phosphate lyase (R730), EC 4.1.2.27
   sphinganine 1-phosphate → O-phosphoethanolamine + hexadecanal + H+_p+1  (endoplasmic reticulum)
   Genes: COBRAProtein583

29. acyl-CoA:sphingosine N-acyltransferase (R2134), EC 2.3.1.24, 2.3.1.297, 2.3.1.291, 2.3.1.298
   ceramide-1-(C24) + Acyl-coA → CoA + Dihydroceramide  (endoplasmic reticulum)
   Genes: COBRAProtein233 or COBRAProtein1019

30. sphingoid base-phosphate phosphatase (phytosphingosine 1-phosphate) (R731), EC 3.1.3.4, 3.1.3.-
   H2O + phytosphingosine 1-phosphate → phytosphingosine + phosphate  (endoplasmic reticulum)
   Genes: COBRAProtein624

31. IPS phospholipase C (R428)
   H2O + mannosylinositol phosphorylceramide A (C26) → ceramide-1-(C26) + mannose-1D-myo-inositol 1-phosphate  (endoplasmic reticulum)
   Genes: COBRAProtein448

32. IPS phospholipase C (R429)
   H2O + mannosylinositol phosphorylceramide B' (C24) → ceramide-2'-(C24) + mannose-1D-myo-inositol 1-phosphate  (endoplasmic reticulum)
   Genes: COBRAProtein448

33. IPS phospholipase C (R430)
   H2O + mannosylinositol phosphorylceramide B' (C26) → ceramide-2'-(C26) + mannose-1D-myo-inositol 1-phosphate  (endoplasmic reticulum)
   Genes: COBRAProtein448

34. IPS phospholipase C (R431)
   H2O + mannosylinositol phosphorylceramide B (C24) → ceramide-2-(C24) + mannose-1D-myo-inositol 1-phosphate  (endoplasmic reticulum)
   Genes: COBRAProtein448

35. IPS phospholipase C (R432)
   H2O + mannosylinositol phosphorylceramide B (C26) → ceramide-2-(C26) + mannose-1D-myo-inositol 1-phosphate  (endoplasmic reticulum)
   Genes: COBRAProtein448

36. IPS phospholipase C (R433)
   H2O + mannosylinositol phosphorylceramide C (C24) → ceramide-3-(C24) + mannose-1D-myo-inositol 1-phosphate  (endoplasmic reticulum)
   Genes: COBRAProtein448

37. IPS phospholipase C (R434)
   H2O + mannosylinositol phosphorylceramide C (C26) → ceramide-3-(C26) + mannose-1D-myo-inositol 1-phosphate  (endoplasmic reticulum)
   Genes: COBRAProtein448

38. IPS phospholipase C (R435)
   H2O + mannosylinositol phosphorylceramide D (C24) → ceramide-4-(C24) + mannose-1D-myo-inositol 1-phosphate  (endoplasmic reticulum)
   Genes: COBRAProtein448

39. IPS phospholipase C (R436)
   H2O + mannosylinositol phosphorylceramide D (C26) → ceramide-4-(C26) + mannose-1D-myo-inositol 1-phosphate  (endoplasmic reticulum)
   Genes: COBRAProtein448

40. IPS phospholipase C (R437)
   H2O + inositol phosphomannosylinositol phosphoceramide A (C24) → ceramide-1-(C24) + mannose-(1D-myo-inositol 1-phosphate)2  (endoplasmic reticulum)
   Genes: COBRAProtein448

41. IPS phospholipase C (R438)
   H2O + inositol phosphomannosylinositol phosphoceramide A (C26) → ceramide-1-(C26) + mannose-(1D-myo-inositol 1-phosphate)2  (endoplasmic reticulum)
   Genes: COBRAProtein448

42. IPS phospholipase C (R439)
   H2O + inositol phosphomannosylinositol phosphoceramide B' (C24) → ceramide-2'-(C24) + mannose-(1D-myo-inositol 1-phosphate)2  (endoplasmic reticulum)
   Genes: COBRAProtein448

43. IPS phospholipase C (R440)
   H2O + inositol phosphomannosylinositol phosphoceramide B' (C26) → ceramide-2'-(C26) + mannose-(1D-myo-inositol 1-phosphate)2  (endoplasmic reticulum)
   Genes: COBRAProtein448

44. IPS phospholipase C (R441)
   H2O + inositol phosphomannosylinositol phosphoceramide B (C24) → ceramide-2-(C24) + mannose-(1D-myo-inositol 1-phosphate)2  (endoplasmic reticulum)
   Genes: COBRAProtein448

45. IPS phospholipase C (R442)
   H2O + inositol phosphomannosylinositol phosphoceramide B (C26) → ceramide-2-(C26) + mannose-(1D-myo-inositol 1-phosphate)2  (endoplasmic reticulum)
   Genes: COBRAProtein448

46. IPS phospholipase C (R443)
   H2O + inositol phosphomannosylinositol phosphoceramide C (C24) → ceramide-3-(C24) + mannose-(1D-myo-inositol 1-phosphate)2  (endoplasmic reticulum)
   Genes: COBRAProtein448

47. IPS phospholipase C (R444)
   H2O + inositol phosphomannosylinositol phosphoceramide C (C26) → ceramide-3-(C26) + mannose-(1D-myo-inositol 1-phosphate)2  (endoplasmic reticulum)
   Genes: COBRAProtein448

48. IPS phospholipase C (R445)
   H2O + inositol phosphomannosylinositol phosphoceramide D (C24) → ceramide-4-(C24) + mannose-(1D-myo-inositol 1-phosphate)2  (endoplasmic reticulum)
   Genes: COBRAProtein448

49. IPS phospholipase C (R446)
   H2O + inositol phosphomannosylinositol phosphoceramide D (C26) → ceramide-4-(C26) + mannose-(1D-myo-inositol 1-phosphate)2  (endoplasmic reticulum)
   Genes: COBRAProtein448

50. IPS phospholipase C (R447)
   H2O + inositol-P-ceramide A (C24) → 1D-myo-inositol 3-phosphate + ceramide-1-(C24)  (mitochondria)
   Genes: COBRAProtein448

51. IPS phospholipase C (R448)
   H2O + inositol-P-ceramide A (C26) → 1D-myo-inositol 3-phosphate + ceramide-1-(C26)  (mitochondria)
   Genes: COBRAProtein448

52. IPS phospholipase C (R449)
   H2O + inositol-P-ceramide B' (C24) → 1D-myo-inositol 3-phosphate + ceramide-2'-(C24)  (mitochondria)
   Genes: COBRAProtein448

53. IPS phospholipase C (R450)
   H2O + inositol-P-ceramide B' (C26) → 1D-myo-inositol 3-phosphate + ceramide-2'-(C26)  (mitochondria)
   Genes: COBRAProtein448

54. IPS phospholipase C (R451)
   H2O + inositol-P-ceramide B (C24) → 1D-myo-inositol 3-phosphate + ceramide-2-(C24)  (mitochondria)
   Genes: COBRAProtein448

55. IPS phospholipase C (R452)
   H2O + inositol-P-ceramide B (C26) → 1D-myo-inositol 3-phosphate + ceramide-2-(C26)  (mitochondria)
   Genes: COBRAProtein448

56. IPS phospholipase C (R453)
   H2O + inositol-P-ceramide C (C24) → 1D-myo-inositol 3-phosphate + ceramide-3-(C24)  (mitochondria)
   Genes: COBRAProtein448

57. IPS phospholipase C (R454)
   H2O + inositol-P-ceramide C (C26) → 1D-myo-inositol 3-phosphate + ceramide-3-(C26)  (mitochondria)
   Genes: COBRAProtein448

58. IPS phospholipase C (R455)
   H2O + inositol-P-ceramide D (C24) → 1D-myo-inositol 3-phosphate + ceramide-4-(C24)  (mitochondria)
   Genes: COBRAProtein448

59. IPS phospholipase C (R456)
   H2O + inositol-P-ceramide D (C26) → 1D-myo-inositol 3-phosphate + ceramide-4-(C26)  (mitochondria)
   Genes: COBRAProtein448

60. IPS phospholipase C (R457)
   H2O + mannosylinositol phosphorylceramide A (C24) → ceramide-1-(C24) + mannose-1D-myo-inositol 1-phosphate  (mitochondria)
   Genes: COBRAProtein448

61. IPS phospholipase C (R458)
   H2O + mannosylinositol phosphorylceramide A (C26) → ceramide-1-(C26) + mannose-1D-myo-inositol 1-phosphate  (mitochondria)
   Genes: COBRAProtein448

62. IPS phospholipase C (R459)
   H2O + mannosylinositol phosphorylceramide B' (C24) → ceramide-2'-(C24) + mannose-1D-myo-inositol 1-phosphate  (mitochondria)
   Genes: COBRAProtein448

63. IPS phospholipase C (R460)
   H2O + mannosylinositol phosphorylceramide B' (C26) → ceramide-2'-(C26) + mannose-1D-myo-inositol 1-phosphate  (mitochondria)
   Genes: COBRAProtein448

64. IPS phospholipase C (R461)
   H2O + mannosylinositol phosphorylceramide B (C24) → ceramide-2-(C24) + mannose-1D-myo-inositol 1-phosphate  (mitochondria)
   Genes: COBRAProtein448

65. IPS phospholipase C (R462)
   H2O + mannosylinositol phosphorylceramide B (C26) → ceramide-2-(C26) + mannose-1D-myo-inositol 1-phosphate  (mitochondria)
   Genes: COBRAProtein448

66. IPS phospholipase C (R463)
   H2O + mannosylinositol phosphorylceramide C (C24) → ceramide-3-(C24) + mannose-1D-myo-inositol 1-phosphate  (mitochondria)
   Genes: COBRAProtein448

67. IPS phospholipase C (R464)
   H2O + mannosylinositol phosphorylceramide C (C26) → ceramide-3-(C26) + mannose-1D-myo-inositol 1-phosphate  (mitochondria)
   Genes: COBRAProtein448

68. IPS phospholipase C (R465)
   H2O + mannosylinositol phosphorylceramide D (C24) → ceramide-4-(C24) + mannose-1D-myo-inositol 1-phosphate  (mitochondria)
   Genes: COBRAProtein448

69. IPS phospholipase C (R466)
   H2O + mannosylinositol phosphorylceramide D (C26) → ceramide-4-(C26) + mannose-1D-myo-inositol 1-phosphate  (mitochondria)
   Genes: COBRAProtein448

70. IPS phospholipase C (R467)
   H2O + inositol phosphomannosylinositol phosphoceramide A (C24) → ceramide-1-(C24) + mannose-(1D-myo-inositol 1-phosphate)2  (mitochondria)
   Genes: COBRAProtein448

71. IPS phospholipase C (R468)
   H2O + inositol phosphomannosylinositol phosphoceramide A (C26) → ceramide-1-(C26) + mannose-(1D-myo-inositol 1-phosphate)2  (mitochondria)
   Genes: COBRAProtein448

72. IPS phospholipase C (R469)
   H2O + inositol phosphomannosylinositol phosphoceramide B' (C24) → ceramide-2'-(C24) + mannose-(1D-myo-inositol 1-phosphate)2  (mitochondria)
   Genes: COBRAProtein448

73. IPS phospholipase C (R470)
   H2O + inositol phosphomannosylinositol phosphoceramide B' (C26) → ceramide-2'-(C26) + mannose-(1D-myo-inositol 1-phosphate)2  (mitochondria)
   Genes: COBRAProtein448

74. IPS phospholipase C (R471)
   H2O + inositol phosphomannosylinositol phosphoceramide B (C24) → ceramide-2-(C24) + mannose-(1D-myo-inositol 1-phosphate)2  (mitochondria)
   Genes: COBRAProtein448

75. IPS phospholipase C (R472)
   H2O + inositol phosphomannosylinositol phosphoceramide B (C26) → ceramide-2-(C26) + mannose-(1D-myo-inositol 1-phosphate)2  (mitochondria)
   Genes: COBRAProtein448

76. IPS phospholipase C (R473)
   H2O + inositol phosphomannosylinositol phosphoceramide C (C24) → ceramide-3-(C24) + mannose-(1D-myo-inositol 1-phosphate)2  (mitochondria)
   Genes: COBRAProtein448

77. IPS phospholipase C (R474)
   H2O + inositol phosphomannosylinositol phosphoceramide C (C26) → ceramide-3-(C26) + mannose-(1D-myo-inositol 1-phosphate)2  (mitochondria)
   Genes: COBRAProtein448

78. IPS phospholipase C (R475)
   H2O + inositol phosphomannosylinositol phosphoceramide D (C24) → ceramide-4-(C24) + mannose-(1D-myo-inositol 1-phosphate)2  (mitochondria)
   Genes: COBRAProtein448

79. IPS phospholipase C (R476)
   H2O + inositol phosphomannosylinositol phosphoceramide D (C26) → ceramide-4-(C26) + mannose-(1D-myo-inositol 1-phosphate)2  (mitochondria)
   Genes: COBRAProtein448

80. IPS phospholipase C (R477)
   H2O + inositol-P-ceramide A (C24) → ceramide-1-(C24) + 1D-myo-inositol 1-phosphate + 2 H+_p+1  (endoplasmic reticulum)
   Genes: COBRAProtein448

81. IPS phospholipase C (R478)
   H2O + inositol-P-ceramide A (C26) → ceramide-1-(C26) + 1D-myo-inositol 1-phosphate + 2 H+_p+1  (endoplasmic reticulum)
   Genes: COBRAProtein448

82. IPS phospholipase C (R479)
   H2O + inositol-P-ceramide B' (C24) → ceramide-2'-(C24) + 1D-myo-inositol 1-phosphate + 2 H+_p+1  (endoplasmic reticulum)
   Genes: COBRAProtein448

83. IPS phospholipase C (R480)
   H2O + inositol-P-ceramide B' (C26) → ceramide-2'-(C26) + 1D-myo-inositol 1-phosphate + 2 H+_p+1  (endoplasmic reticulum)
   Genes: COBRAProtein448

84. IPS phospholipase C (R481)
   H2O + inositol-P-ceramide B (C24) → ceramide-2-(C24) + 1D-myo-inositol 1-phosphate + 2 H+_p+1  (endoplasmic reticulum)
   Genes: COBRAProtein448

85. IPS phospholipase C (R482)
   H2O + inositol-P-ceramide B (C26) → ceramide-2-(C26) + 1D-myo-inositol 1-phosphate + 2 H+_p+1  (endoplasmic reticulum)
   Genes: COBRAProtein448

86. IPS phospholipase C (R483)
   H2O + inositol-P-ceramide C (C24) → ceramide-3-(C24) + 1D-myo-inositol 1-phosphate + 2 H+_p+1  (endoplasmic reticulum)
   Genes: COBRAProtein448

87. IPS phospholipase C (R484)
   H2O + inositol-P-ceramide C (C26) → ceramide-3-(C26) + 1D-myo-inositol 1-phosphate + 2 H+_p+1  (endoplasmic reticulum)
   Genes: COBRAProtein448

88. IPS phospholipase C (R485)
   H2O + inositol-P-ceramide D (C24) → ceramide-4-(C24) + 1D-myo-inositol 1-phosphate + 2 H+_p+1  (endoplasmic reticulum)
   Genes: COBRAProtein448

89. IPS phospholipase C (R486)
   H2O + inositol-P-ceramide D (C26) → ceramide-4-(C26) + 1D-myo-inositol 1-phosphate + 2 H+_p+1  (endoplasmic reticulum)
   Genes: COBRAProtein448

90. Ceramide-1 synthase (26C) (R2124)
   hexacosanoyl-CoA + Sphinganine → H+_p+1 + CoA + Ceramide-1 (Sphinganine:n-C26:0)  (cytoplasm)
   Genes: COBRAProtein233 or COBRAProtein1019

91. Inositol phosphorylceramide synthase (ceramide-1, 26C), yeast-specific (R2148)
   0.01 1-phosphatidyl-1D-myo-inositol + Ceramide-1 (Sphinganine:n-C26:0) → 0.01 1,2-Diacyl-sn-glycerol + 0.01 Inositol phosphorylceramide, ceramide-1 (26C), yeast-specific  (cytoplasm)
   Genes: COBRAProtein1023

92. mannose-inositol phosphorylceramide synthase (ceramide-1, 26C), yeast-specific (R2149)
   GDP-alpha-D-mannose + 0.01 Inositol phosphorylceramide, ceramide-1 (26C), yeast-specific → H+_p+1 + GDP + 0.01 mannosylinositol phosphorylceramide A (C26)  (cytoplasm)
   Genes: COBRAProtein1024 and COBRAProtein1025

93. Ceramide-1 synthase (24C) (R2127)
   tetracosanoyl-CoA + Sphinganine → H+_p+1 + CoA + Ceramide-1 (Sphinganine:n-C24:0)  (cytoplasm)
   Genes: COBRAProtein233 or COBRAProtein1019

94. Inositol phosphorylceramide synthase (ceramide-1, 24C), yeast-specific (R2143)
   0.01 1-phosphatidyl-1D-myo-inositol + Ceramide-1 (Sphinganine:n-C24:0) → 0.01 1,2-Diacyl-sn-glycerol + 0.01 Inositol phosphorylceramide, ceramide-1 (24C), yeast-specific  (cytoplasm)
   Genes: COBRAProtein1023

95. mannose-inositiol phophorylceramide synthase (ceramide-1, 24C), yeast-specific (R2146)
   GDP-alpha-D-mannose + 0.01 Inositol phosphorylceramide, ceramide-1 (24C), yeast-specific → H+_p+1 + GDP + 0.01 mannosylinositol phosphorylceramide A (C24)  (cytoplasm)
   Genes: COBRAProtein1024 and COBRAProtein1025

96. Ceramide-2 synthase (24C) (R2129)
   tetracosanoyl-CoA + Phytosphingosine → H+_p+1 + CoA + Ceramide-2 (Phytosphingosine:n-C24:0)  (cytoplasm)
   Genes: COBRAProtein233 or COBRAProtein1019

97. Inositol phosphorylceramide synthase (ceramide-2, 24C), yeast-specific (R2151)
   0.01 1-phosphatidyl-1D-myo-inositol + Ceramide-2 (Phytosphingosine:n-C24:0) → 0.01 1,2-Diacyl-sn-glycerol + 0.01 Inositol phosphorylceramide, ceramide-2 (24C), yeast-specific  (cytoplasm)
   Genes: COBRAProtein1023

98. mannose-inositol phosphorylceramide synthase (ceramide-2, 24C), yeast-specific (R2152)
   GDP-alpha-D-mannose + 0.01 Inositol phosphorylceramide, ceramide-2 (24C), yeast-specific → H+_p+1 + GDP + 0.01 mannosylinositol phosphorylceramide B (C24)  (cytoplasm)
   Genes: COBRAProtein1024 and COBRAProtein1025

99. Ceramide-2 synthase (26C) (R2132)
   hexacosanoyl-CoA + Phytosphingosine → H+_p+1 + CoA + Ceramide-2 (Phytosphingosine:n-C26:0)  (cytoplasm)
   Genes: COBRAProtein233 or COBRAProtein1019

100. Inositol phosphoryceramide synthase (ceramide-2, 26C), yeast-specific (R2154)
   0.01 1-phosphatidyl-1D-myo-inositol + Ceramide-2 (Phytosphingosine:n-C26:0) → 0.01 1,2-Diacyl-sn-glycerol + 0.01 Inositol phosphorylceramide, ceramide-2 (26C), yeast-specific  (cytoplasm)
   Genes: COBRAProtein1023

101. mannose-inositol phosphorylceramide synthase (ceramide-2, 26C), yeast-specific (R2155)
   GDP-alpha-D-mannose + 0.01 Inositol phosphorylceramide, ceramide-2 (26C), yeast-specific → H+_p+1 + GDP + 0.01 mannosylinositol phosphorylceramide B (C26)  (cytoplasm)
   Genes: COBRAProtein1024 and COBRAProtein1025

102. Inositol phosphorylceramide synthase (ceramide-3, 24C), yeast-specific (R2157)
   0.01 1-phosphatidyl-1D-myo-inositol + Ceramide-3 (Phytosphingosine:n-C24:0OH) → 0.01 1,2-Diacyl-sn-glycerol + 0.01 Inositol phosphorylceramide, ceramide-3 (24C), yeast-specific  (cytoplasm)
   Genes: COBRAProtein1023

103. mannose-inositol phosphorylceramide synthase (ceramide-3, 24C), yeast-specific (R2159)
   GDP-alpha-D-mannose + 0.01 Inositol phosphorylceramide, ceramide-3 (24C), yeast-specific → H+_p+1 + GDP + 0.01 mannosylinositol phosphorylceramide C (C24)  (cytoplasm)
   Genes: COBRAProtein1024 and COBRAProtein1025

104. Inositol phosphorylceramide synthase (ceramide-3, 26C), yeast-specific (R2161)
   0.01 1-phosphatidyl-1D-myo-inositol + Ceramide-3 (Phytosphingosine:n-C26:0OH) → 0.01 1,2-Diacyl-sn-glycerol + 0.01 Inositol phosphorylceramide, ceramide-3 (26C), yeast-specific  (cytoplasm)
   Genes: COBRAProtein1023

105. mannose-inositol phosphorylceramide synthase (ceramide-3, 26C), yeast-specific (R2162)
   GDP-alpha-D-mannose + 0.01 Inositol phosphorylceramide, ceramide-3 (26C), yeast-specific → H+_p+1 + GDP + 0.01 mannosylinositol phosphorylceramide C (C26)  (cytoplasm)
   Genes: COBRAProtein1024 and COBRAProtein1025

Genes: COBRAProtein42, COBRAProtein231, COBRAProtein232, COBRAProtein233, COBRAProtein275, COBRAProtein448, COBRAProtein583, COBRAProtein617, COBRAProtein618, COBRAProtein624, YALI1_C15776g, COBRAProtein625, COBRAProtein1019, COBRAProtein1023, COBRAProtein1024, COBRAProtein1025